1415775.6 (emmamglass/PATHGENN): Nicotinate and nicotinamide metabolism
Organism: Clostridium baratii str. Sullivan
15 reactions and 16 genes.
The model file names no subsystems; reactions are grouped by the subsystem or pathway that their identifiers have in BiGG, VMH, KEGG or MetaCyc, so a group may be only a fragment of its pathway.
The model names genes by KEGG entries, such as cbv:U729_610. These are probably homologs, not this organism's own genes.

1. NAD diphosphatase (rxn38181_c), EC 3.6.1.22, 3.6.1.9
   H2O + NAD -> AMP + 2 H+ + Nicotinamide ribonucleotide  (cytosol)
   Genes: cbv:U729_610

2. Atp:Nicotinamide-Nucleotide Adenylyltransferase, Nucleus (rxn35311_c), EC 2.7.7.1, 2.7.7.18
   Nicotinamide ribonucleotide + ATP <-> NAD + PPi  (cytosol)
   Genes: cbv:U729_1724 or smf:Smon_0517 or clt:CM240_1495 or cfon:HZU75_15120

3. Nicotinamide ribonucleotide phosphohydrolase (rxn30860_c), EC 3.1.3.5
   H2O + Nicotinamide ribonucleotide <-> N-Ribosylnicotinamide + Phosphate  (cytosol)
   Genes: tco:Theco_3574 or bana:BARAN1_0251

4. ATP:N-ribosylnicotinamide 5'-phosphotransferase (rxn01671_c), EC 2.7.1.22
   ATP + N-Ribosylnicotinamide <-> ADP + H+ + Nicotinamide ribonucleotide  (cytosol)
   Genes: smf:Smon_0517 or cfon:HZU75_15120

5. Nicotinamide-D-ribonucleotide amidohydrolase (rxn01669_c), EC 3.5.1.42
   H2O + Nicotinamide ribonucleotide <-> NH3 + Nicotinate ribonucleotide  (cytosol)
   Genes: cbv:U729_846

6. Atp:Nicotinamide-Nucleotide Adenylyltransferase, Nucleus (rxn35310_c), EC 2.7.7.1, 2.7.7.18
   Nicotinate ribonucleotide + ATP -> Deamido-NAD + PPi  (cytosol)
   Genes: cbv:U729_1724 or smf:Smon_0517 or clt:CM240_1495 or cfon:HZU75_15120

7. Deamino-NAD+ nucleotidohydrolase (rxn02154_c), EC 3.6.1.22, 3.6.1.9
   H2O + Deamido-NAD <-> AMP + 2 H+ + Nicotinate ribonucleotide  (cytosol)
   Genes: cbv:U729_610

8. Nicotinate D-ribonucleotide phosphohydrolase (rxn02400_c), EC 3.1.3.5
   H2O + Nicotinate ribonucleotide -> Nicotinate D-ribonucleoside + Phosphate  (cytosol)
   Genes: tco:Theco_3574 or bana:BARAN1_0251

9. Nicotinate D-ribonucleoside:orthophosphate ribosyltransferase (rxn01647_c), EC 2.4.2.1
   Nicotinate D-ribonucleoside + Phosphate <-> Niacin + H+ + Ribose 1-phosphate  (cytosol)
   Genes: cbv:U729_2321 or cbv:U729_1252

10. Nicotinate Phosphoribosyltransferase (rxn31946_c), EC 2.4.2.11
   PPi + Nicotinate ribonucleotide <-> PRPP + Niacin  (cytosol)
   Genes: aaxa:NCTC10138_01451 or cbv:U729_1901

11. Nicotinamidase (rxn38280_c), EC 3.5.1.19, 3.5.1.4
   H2O + Nicotinamide <-> NH3 + Niacin  (cytosol)
   Genes: cbut:ATN24_11745

12. N-Ribosylnicotinamide:orthophosphate ribosyltransferase (rxn01646_c), EC 2.4.2.1
   Phosphate + N-Ribosylnicotinamide <-> Nicotinamide + H+ + Ribose 1-phosphate  (cytosol)
   Genes: cbv:U729_2321 or cbv:U729_1252

13. Nad(+) Synthase (Glutamine-Hydrolysing) (rxn33083_c), EC 6.3.5.1
   H2O + ATP + L-Glutamine + Deamido-NAD -> NAD + PPi + AMP + L-Glutamate + 2 H+  (cytosol)
   Genes: cbv:U729_2078

14. Maleamate Amidohydrolase (rxn02523_c), EC 3.5.1.107
   Maleate + NH3 <-> Maleamate + H2O  (cytosol)
   Genes: tap:GZ22_02460

15. Rxnbwi-19.X (rxn38696_c), EC 2.7.1.23
   ATP + NAD <-> NADP + ADP + H+  (cytosol)
   Genes: cbv:U729_2668

Genes: cbv:U729_1724, smf:Smon_0517, clt:CM240_1495, cfon:HZU75_15120, tco:Theco_3574, bana:BARAN1_0251, cbv:U729_2321, cbv:U729_1252, aaxa:NCTC10138_01451, cbv:U729_1901, cbv:U729_610, cbv:U729_2078, cbut:ATN24_11745, tap:GZ22_02460, cbv:U729_2668, cbv:U729_846